One subsystem of Lactobacillus paracasei strain B3 (Tjmoutinho/Lactobacillus), a genome-scale metabolic model of Lacticaseibacillus paracasei: 4 reactions and 3 genes.
The model file names no subsystems; reactions are grouped by the subsystem or pathway that their identifiers have in BiGG, VMH, KEGG or MetaCyc, so a group may be only a fragment of its pathway.

1. (R,R)-Butane-2,3-diol:NAD+ oxidoreductase, EC 1.1.1.4
   NAD + BDOH ⇌ NADH + H+ + ACTN  (cytosol)
   Genes: 1597_._134_._peg_._2876

2. (R)-Acetoin racemase, EC 5.1.2.4
   ACTN ⇌ (S)-Acetoin  (cytosol)
   Genes: 1597_._134_._peg_._282

3. Acetoin:NAD+ oxidoreductase, EC 1.1.1.-, 1.1.1.304, 1.1.1.5
   NAD + ACTN ⇌ NADH + H+ + DTYL  (cytosol)
   Genes: 1597_._134_._peg_._2876

4. rxn02527, EC 1.1.1.-
   NADH + H+ + Butanal ⇌ NAD + n-Butanol  (cytosol)
   Genes: 1597_._134_._peg_._847

Genes: 1597_._134_._peg_._2876, 1597_._134_._peg_._282, 1597_._134_._peg_._847

Subsystem: Butanoate metabolism